3-hydroxypropanoate cycle in an organism or community that the file does not name
Subsystem of R_bromii_L263 (cumbof/muODE), a genome-scale metabolic model of an organism or community that the file does not name. It holds 6 reactions and 3 genes.

1. 3-oxopropanoate:NADP+ oxidoreductase (CoA-malonylating), EC 1.2.1.18
   NADP + CoA + 3-Oxopropanoate ⇌ H+ + NADPH + Malonyl-CoA  (cytosol)
   Genes: NZ_DS480327_1_38

2. Propanoyl-CoA:carbon-dioxide ligase (ADP-forming), EC 6.4.1.3
   ATP + H2CO3 + Propionyl-CoA → Phosphate + H+ + ADP + D-methylmalonyl-CoA  (cytosol)
   Genes: NZ_DS480316_1_80

3. 3-Hydroxypropionyl-CoA hydro-lyase, EC 4.2.1.116
   3-Hydroxypropanoyl-CoA ⇌ H2O + Acrylyl-CoA  (cytosol)

4. Acetyl-CoA carbon-dioxide ligase, EC 2.1.3.15
   Acetyl-CoA + carboxybiotin → Malonyl-CoA + BIOT  (cytosol)
   Genes: NZ_DS480321_1_61

5. Acetyl-CoA:carbon-dioxide ligase (ADP-forming), EC 2.1.3.15
   Acetyl-CoA + Carboxybiotin-carboxyl-carrier protein → Malonyl-CoA + Holo-[carboxylase]  (cytosol)
   Genes: NZ_DS480321_1_61

6. butanoyl-CoA:carbon-dioxide ligase (ADP-forming), EC 6.4.1.3
   4 H+ + ATP + H2CO3 + Butyryl-CoA → Phosphate + ADP + Ethylmalonyl-CoA  (cytosol)
   Genes: NZ_DS480316_1_80